One subsystem of AGORA2 Acinetobacter baumannii AB 2009 04 02 7, a genome-scale metabolic model of Acinetobacter baumannii AB 2009 04 02 7, version 2.01: 26 reactions and 32 genes.

1. trans-4-Hydroxy-L-proline 2-epimerase, EC 5.1.1.8
   trans-4-hydroxy-L-proline ⇌ cis-4-Hydroxy-D-proline  (cytosol)
   Genes: B760_RS0116570

2. cis-4-Hydroxy-D-proline:oxygen oxidoreductase (deaminating), EC 1.4.3.3
   cis-4-Hydroxy-D-proline + O2 → 1-Pyrroline-4-hydroxy-2-carboxylate + Hydrogen peroxide + proton  (cytosol)
   Genes: B760_RS0116565

3. 1-Pyrroline-4-hydroxy-2-carboxylate aminohydrolase (decyclizing), EC 3.5.4.22
   1-Pyrroline-4-hydroxy-2-carboxylate + Water + proton ⇌ 2,5-Dioxopentanoate + Ammonium  (cytosol)
   Genes: B760_RS0116585

4. 5-deoxyadenosine nuclosidase
   5-Deoxyadenosine + Water → 5-deoxyribose + Adenine  (cytosol)

5. acetylglutamate kinase, EC 2.7.2.8
   N-acetyl-L-glutamate(2-) + ATP → N-acetyl-L-gamma-glutamyl phosphate(3-) + ADP  (cytosol)
   Genes: 1221264.3.3243_19_1.peg

6. acetylornithine transaminase, EC 2.6.1.11
   N(2)-acetyl-L-ornithine + 2-Oxoglutarate ⇌ 2-acetamido-5-oxopentanoate + L-glutamate  (cytosol)
   Genes: 1221264.3.1262_7.peg

7. glutamate 5-kinase, EC 2.7.2.11
   ATP + L-glutamate → ADP + L-Glutamate 5-phosphate  (cytosol)
   Genes: 1221264.3.1156.peg

8. Glutamate-5-semialdehyde dehydrogenase, reversible, EC 1.2.1.41
   L-Glutamate 5-phosphate + proton + Nicotinamide adenine dinucleotide phosphate - reduced ⇌ L-Glutamate 5-semialdehyde + Nicotinamide adenine dinucleotide phosphate + hydrogenphosphate  (cytosol)
   Genes: 1221264.3.1577.peg

9. Adenosylmethionine Decarboxylase, EC 4.1.1.50
   S-Adenosyl-L-methionine + proton → S-Adenosylmethioninamine + Carbon dioxide  (cytosol)

10. allophanate hydrolase, EC 3.5.1.54
   Allophanate + Water + 3 proton → 2 Carbon dioxide + 2 Ammonium  (cytosol)
   Genes: B760_RS0100640 or (B760_RS0100545 and B760_RS0100545)

11. Arginine deiminase, EC 3.5.3.6
   L-arginine + Water → L-citrulline + Ammonium  (cytosol)

12. Arginine succinyltransferase, EC 2.3.1.109
   L-arginine + Succinyl-CoA → Coenzyme A + proton + N2-Succinyl-L-arginine  (cytosol)
   Genes: B760_RS0118420 or B760_RS0104705

13. Succinylarginine dihydrolase, EC 2.6.1.69
   2 Water + 2 proton + N2-Succinyl-L-arginine → Carbon dioxide + 2 Ammonium + N2-Succinyl-L-ornithine  (cytosol)
   Genes: B760_RS0104695

14. Succinylornithine transaminase, EC 2.6.1.81
   2-Oxoglutarate + N2-Succinyl-L-ornithine → L-glutamate + N2-Succinyl-L-glutamate 5-semialdehyde  (cytosol)
   Genes: B760_RS0118425

15. Succinylglutamic semialdehyde dehydrogenase, EC 1.2.1.71
   Water + Nicotinamide adenine dinucleotide + N2-Succinyl-L-glutamate 5-semialdehyde → 2 proton + Nicotinamide adenine dinucleotide - reduced + N2-Succinyl-L-glutamate  (cytosol)
   Genes: B760_RS0104700

16. Succinylglutamate desuccinylase, EC 3.5.1.96
   Water + N2-Succinyl-L-glutamate → L-glutamate + Succinate  (cytosol)
   Genes: B760_RS0104690

17. Carbamate kinase, EC 2.7.2.2
   ATP + Carbon dioxide + Ammonium ⇌ ADP + Carbamoyl phosphate + 2 proton  (cytosol)

18. L-Erythro-4-Hydroxyglutamate:2-Oxoglutarate Aminotransferase, EC 2.6.1.1
   2-Oxoglutarate + erythro-4-hydroxy-L-glutamate(1-) → 4-hydroxy-2-oxoglutarate(2-) + L-glutamate  (cytosol)
   Genes: B760_RS0106145 or B760_RS0118680 or B760_RS0118375 or B760_RS0101745 or B760_RS0101235

19. 2-dehydro-3-deoxy-phosphogluconate aldolase, EC 4.1.2.14
   4-hydroxy-2-oxoglutarate(2-) ⇌ glyoxylate + Pyruvate  (cytosol)
   Genes: B760_RS0108250 and B760_RS0108250

20. methylthioadenosine nucleosidase, EC 3.2.2.16
   5-Methylthioadenosine + Water → 5-Methylthio-D-ribose + Adenine  (cytosol)
   Genes: B760_RS0107885 and B760_RS0107885

21. ornithine transaminase, EC 2.6.1.13
   2-Oxoglutarate + Ornithine → L-Glutamate 5-semialdehyde + L-glutamate  (cytosol)

22. L-ProlineNADP+ 5-oxidoreductase, EC 1.5.1.2
   Nicotinamide adenine dinucleotide phosphate + L-proline ⇌ 1-Pyrroline-5-carboxylate + 2 proton + Nicotinamide adenine dinucleotide phosphate - reduced  (cytosol)
   Genes: B760_RS0115035 or B760_RS0112225

23. L-ProlineNAD+ 5-Oxidoreductase, EC 1.5.1.2, 1.5.99.8
   Nicotinamide adenine dinucleotide + L-proline → 1-Pyrroline-5-carboxylate + 2 proton + Nicotinamide adenine dinucleotide - reduced  (cytosol)
   Genes: B760_RS0115035 or B760_RS0112225

24. Proline Dehydrogenase, EC 1.5.-.-, 1.5.99.8
   Flavin adenine dinucleotide oxidized + L-proline → 1-Pyrroline-5-carboxylate + Flavin adenine dinucleotide reduced + proton  (cytosol)
   Genes: B760_RS0110210

25. Proline dehydrogenase (trans-4-Hydroxy-L-proline), EC 1.5.99.8
   trans-4-hydroxy-L-proline + Flavin adenine dinucleotide oxidized ⇌ L-1-Pyrroline-3-hydroxy-5-carboxylate + Flavin adenine dinucleotide reduced + proton  (cytosol)
   Genes: B760_RS0110210

26. urease, EC 3.5.1.5
   Water + 2 proton + Urea → Carbon dioxide + 2 Ammonium  (cytosol)
   Genes: (B760_RS0104830 and B760_RS0104825 and B760_RS0104820) or (B760_RS0104810 and B760_RS0104835 and B760_RS0104805 and B760_RS0104815)

Genes: B760_RS0116585, B760_RS0116570, B760_RS0116565, 1221264.3.3243_19_1.peg, 1221264.3.1262_7.peg, B760_RS0100640, B760_RS0100545, B760_RS0118420, B760_RS0104705, B760_RS0108250, B760_RS0106145, B760_RS0118680, B760_RS0118375, B760_RS0101745, B760_RS0101235, 1221264.3.1577.peg, 1221264.3.1156.peg, B760_RS0107885, B760_RS0115035, B760_RS0112225, B760_RS0110210, B760_RS0104695, B760_RS0104690, B760_RS0104700, B760_RS0118425, B760_RS0104830, B760_RS0104825, B760_RS0104820, B760_RS0104810, B760_RS0104835, B760_RS0104805, B760_RS0104815

Subsystem: Arginine and proline metabolism